Central Metabolism in an organism or community that the file does not name
Subsystem of SRR9274694.asm1 (Gibbons-Lab/2021_microbiome_course_data), a genome-scale metabolic model of an organism or community that the file does not name. It holds 7 reactions and 9 genes.
The model file names no subsystems; reactions are grouped by the subsystem or pathway that their identifiers have in BiGG, VMH, KEGG or MetaCyc, so a group may be only a fragment of its pathway.

1. 1,3-propanediol dehydrogenase, EC 1.1.1.202
   3-Hydroxypropanal + H+ + NADH ⇌ 1,3-Propanediol + NAD+  (cytosol)
   Genes: k141_2793_14

2. Isobutyryl-CoA mutase, EC 5.4.99.13
   Butanoyl-CoA ⇌ Isobutyryl-CoA  (cytosol)
   Genes: k141_1916_38 and k141_2651_1

3. Inositol 2-dehydrogenase, EC 1.1.1.18
   Myo-Inositol + NAD+ → 2-Inosose + H+ + NADH  (cytosol)
   Genes: k141_2812_24

4. 3-oxoacid CoA-transferase (Succinyl-CoA: acetoacetate), EC 2.8.3.5
   Acetoacetate + Succinyl-CoA ⇌ Acetoacetyl-CoA + Succinate  (cytosol)
   Genes: k141_695_14

5. Fumarate reductase / succinate dehydrogenase (irreversible) (periplasmic, membrane potential dissipating)
   2 H+ [periplasm] + Menaquinone 8 [cytosol] + Succinate [cytosol] → Fumarate [cytosol] + 2 H+ [cytosol] + Menaquinol 8 [cytosol]
   Genes: k141_2782_16 and k141_2782_17 and k141_2782_18

6. Pyruvate,phosphate dikinase., EC 2.7.9.1
   ATP + Phosphate + Pyruvate → AMP + H+ + Phosphoenolpyruvate + Diphosphate  (cytosol)
   Genes: k141_2377_25

7. Vinylacetyl-CoA Delta-isomerase, EC 5.3.3.3
   Vinylacetyl-CoA ⇌ Crotonoyl-CoA  (cytosol)

Genes: k141_2793_14, k141_2782_16, k141_2782_17, k141_2782_18, k141_1916_38, k141_2651_1, k141_2812_24, k141_695_14, k141_2377_25